Cardiolipin Biosynthesis CL(16:1(9Z)/20:4(5Z,8Z,11Z,14Z)/22:5(4Z,7Z,10Z,13Z,16Z)/20:4(5Z,8Z,11Z,14Z)) (SMP0027797, PW028674)

Organism: Homo sapiens
Category: Metabolite Pathway / Metabolic

Description
Cardiolipin (CL) is an important component of the inner mitochondrial membrane where it constitutes about 20% of the total lipid composition. It is essential for the optimal function of numerous enzymes that are involved in mitochondrial energy metabolism. (Wikipedia) Cardiolipin biosynthesis occurs mainly in the mitochondria, but there also exists an alternative synthesis route for CDP-diacylglycerol that takes place in the endoplasmic reticulum. This second route may supplement this pathway. All membrane-localized enzymes are coloured dark green in the image. First, dihydroxyacetone phosphate (or glycerone phosphate) from glycolysis is used by the cytosolic enzyme glycerol-3-phosphate dehydrogenase [NAD(+)] to synthesize sn-glycerol 3-phosphate. Second, the mitochondrial outer membrane enzyme glycerol-3-phosphate acyltransferase esterifies an acyl-group to the sn-1 position of sn-glycerol 3-phosphate to form 1-acyl-sn-glycerol 3-phosphate (lysophosphatidic acid or LPA). Third, the enzyme 1-acyl-sn-glycerol-3-phosphate acyltransferase converts LPA into phosphatidic acid (PA or 1,2-diacyl-sn-glycerol 3-phosphate) by esterifying an acyl-group to the sn-2 position of the glycerol backbone. PA is then transferred to the inner mitochondrial membrane to continue cardiolipin synthesis. Fourth, magnesium-dependent phosphatidate cytidylyltransferase catalyzes the conversion of PA into CDP-diacylglycerol. Fifth, CDP-diacylglycerol--glycerol-3-phosphate 3-phosphatidyltransferase synthesizes phosphatidylglycerophosphate (PGP). Sixth, phosphatidylglycerophosphatase and protein-tyrosine phosphatase dephosphorylates PGP to form phosphatidylglycerol (PG). Last, cardiolipin synthase catalyzes the synthesis of cardiolipin by transferring a phosphatidyl group from a second CDP-diacylglycerol to PG. It requires a divalent metal cation cofactor.

Reactions and transport
1. NADH + Dihydroxyacetone phosphate + Hydrogen Ion => NAD + Glycerol 3-phosphate; catalysed by Glycerol-3-phosphate dehydrogenase [NAD(+)], cytoplasmic (GPD1)
2. Palmitoleyl-CoA + Glycerol 3-phosphate => Coenzyme A + LPA(16:1(9Z)/0:0); catalysed by Glycerol-3-phosphate acyltransferase 1, mitochondrial (GPAM)
3. LPA(16:1(9Z)/0:0) + Arachidonyl-CoA => Coenzyme A + PA(16:1(9Z)/20:4(5Z,8Z,11Z,14Z)); catalysed by 1-acyl-sn-glycerol-3-phosphate acyltransferase epsilon (AGPAT5)
4. Cytidine triphosphate + PA(16:1(9Z)/20:4(5Z,8Z,11Z,14Z)) => Pyrophosphate + CDP-DG(16:1(9Z)/20:4(5Z,8Z,11Z,14Z)); catalysed by Phosphatidate cytidylyltransferase 2 (CDS2); EC 2.7.7.41
5. CDP-DG(16:1(9Z)/20:4(5Z,8Z,11Z,14Z)) + Glycerol 3-phosphate => Cytidine monophosphate + PGP(16:1(9Z)/20:4(5Z,8Z,11Z,14Z)); catalysed by CDP-diacylglycerol--glycerol-3-phosphate 3-phosphatidyltransferase, mitochondrial (PGS1); EC 2.7.8.5
6. Water + PGP(16:1(9Z)/20:4(5Z,8Z,11Z,14Z)) => Phosphate + PG(16:1(9Z)/20:4(5Z,8Z,11Z,14Z)); catalysed by Phosphatidylglycerophosphatase and protein-tyrosine phosphatase 1 (PTPMT1)
7. CDP-DG(22:5(4Z,7Z,10Z,13Z,16Z)/20:4(5Z,8Z,11Z,14Z)) + PG(16:1(9Z)/20:4(5Z,8Z,11Z,14Z)) => Cytidine monophosphate + CL(16:1(9Z)/20:4(5Z,8Z,11Z,14Z)/22:5(4Z,7Z,10Z,13Z,16Z)/20:4(5Z,8Z,11Z,14Z)); catalysed by Cardiolipin synthase (CRLS1)

Linked pathways
Glycolysis via Dihydroxyacetone phosphate

Proteins
Phosphatidate cytidylyltransferase 2 (CDS2, O95674); Cardiolipin synthase (CRLS1, Q9UJA2); CDP-diacylglycerol--glycerol-3-phosphate 3-phosphatidyltransferase, mitochondrial (PGS1, Q32NB8); Glycerol-3-phosphate acyltransferase 1, mitochondrial (GPAM, Q9HCL2); Glycerol-3-phosphate dehydrogenase [NAD(+)], cytoplasmic (GPD1, P21695); Phosphatidylglycerophosphatase and protein-tyrosine phosphatase 1 (PTPMT1, Q8WUK0); 1-acyl-sn-glycerol-3-phosphate acyltransferase epsilon (AGPAT5, Q9NUQ2)

Metabolites
Arachidonyl-CoA; CDP-DG(16:1(9Z)/20:4(5Z,8Z,11Z,14Z)); CDP-DG(22:5(4Z,7Z,10Z,13Z,16Z)/20:4(5Z,8Z,11Z,14Z)); CL(16:1(9Z)/20:4(5Z,8Z,11Z,14Z)/22:5(4Z,7Z,10Z,13Z,16Z)/20:4(5Z,8Z,11Z,14Z)); Coenzyme A; Cytidine monophosphate; Cytidine triphosphate; Dihydroxyacetone phosphate; Glycerol 3-phosphate; Hydrogen Ion; LPA(16:1(9Z)/0:0); NAD; NADH; PA(16:1(9Z)/20:4(5Z,8Z,11Z,14Z)); PG(16:1(9Z)/20:4(5Z,8Z,11Z,14Z)); PGP(16:1(9Z)/20:4(5Z,8Z,11Z,14Z)); Palmitoleyl-CoA; Phosphate; Pyrophosphate; Water

References
PMID 16678169, PMID 21173190, PMID 22409430, PMID 18238778, PMID 16460752, PMID 24549054, PMID 7772607, PMID 14702039, PMID 17974005